One subsystem of Path2Models BMID000000141071, a genome-scale metabolic model of Corynebacterium efficiens (strain DSM 44549 / YS-314 / AJ 12310 / JCM 11189 / NBRC 100395): 18 reactions and 25 genes.
The model assigns no subsystems; reactions are grouped by the KEGG pathway of their KEGG reaction, so a group may be only a fragment of its pathway. Arrows are two-way because the pipeline did not curate directions.

1. succinyl-CoA:acetoacetate CoA-transferase, EC 2.8.3.5
   acetoacetate + succinyl-CoA(5-) <=> acetoacetyl-CoA(4-) + succinate(2-)  (intracellular)
   Genes: CE0326 or CE1268 or CE1269 or CE2292 or CE2293
   KEGG R00410

2. Acetyl-CoA:acetyl-CoA C-acetyltransferase, EC 2.3.1.16, 2.3.1.9
   CoA + acetoacetyl-CoA(4-) <=> 2 acetyl-CoA(4-)  (intracellular)
   Genes: CE0731 or CE2295
   KEGG R00238

3. acetyl-CoA:propanoyl-CoA 2-C-acetyltransferase, EC 2.3.1.16, 2.3.1.9
   CoA + 2-methylacetoacetyl-CoA(4-) <=> acetyl-CoA(4-) + propionyl-CoA(4-)  (intracellular)
   Genes: CE0325 or CE0673 or CE1270
   KEGG R00927

4. Propanoyl-CoA:carbon-dioxide ligase (ADP-forming), EC 6.4.1.3
   H(+) + (S)-methylmalonyl-CoA(5-) + ADP + phosphate <=> ATP + bicarbonate + propionyl-CoA(4-)  (intracellular)
   Genes: CE0737
   KEGG R01859

5. (R)-Methylmalonyl-CoA CoA-carbonylmutase, EC 5.4.99.2
   succinyl-CoA(5-) <=> (R)-methylmalonyl-CoA(5-)  (intracellular)
   Genes: CE1650 or CE1651
   KEGG R00833

6. L-Isoleucine:oxygen oxidoreductase (deaminating), EC 1.4.3.2
   H2O + L-isoleucine zwitterion + dioxygen <=> NH4(+) + hydrogen peroxide + (S)-3-methyl-2-oxovalerate  (intracellular)
   Genes: CE2095
   KEGG R02197

7. L-Isoleucine:2-oxoglutarate aminotransferase, EC 2.6.1.42, 2.6.1.67
   2-oxoglutarate + L-isoleucine zwitterion <=> (S)-3-methyl-2-oxovalerate + L-glutamate  (intracellular)
   Genes: CE2095 or MetaCyc_GJW8_2131_MONOMER
   KEGG R02199

8. R07603, EC 1.2.4.4
   2 H(+) + (S)-3-methyl-2-oxovalerate + Thiamine diphosphate <=> CO(2) + 2-Methyl-1-hydroxybutyl-TPP  (intracellular)
   Genes: CE0383 or CE0708
   KEGG R07603

9. R07604, EC 1.2.4.4
   H(+) + [Dihydrolipoyllysine-residue (2-methylpropanoyl)transferase] S-(2-methylbutanoyl)dihydrolipoyllysine + Thiamine diphosphate <=> 2-Methyl-1-hydroxybutyl-TPP + Enzyme N6-(lipoyl)lysine  (intracellular)
   Genes: CE0383 or CE0708
   KEGG R07604

10. enzyme N6-(dihydrolipoyl)lysine:NAD+ oxidoreductase, EC 1.8.1.4
   H(+) + NADH(2-) + Enzyme N6-(lipoyl)lysine <=> dihydrolipoylprotein + NAD(+)  (intracellular)
   Genes: CE0383 or CE0708 or CE1190 or CE2098 or CE2143
   KEGG R07618

11. (S)-2-methylbutanoyl-CoA:enzyme N6-(dihydrolipoyl)lysine S-(2-methylbutanoyl)transferase, EC 2.3.1.168
   dihydrolipoylprotein + 2-methylbutanoyl-CoA <=> CoA + [Dihydrolipoyllysine-residue (2-methylpropanoyl)transferase] S-(2-methylbutanoyl)dihydrolipoyllysine  (intracellular)
   Genes: CE0383 or CE0708
   KEGG R03174

12. (S)-Methylmalonate semialdehyde:NAD+ oxidoreductase, EC 1.2.1.3
   H2O + NAD(+) + (S)-methylmalonate semialdehyde <=> 2 H(+) + NADH(2-) + methylmalonate(2-)  (intracellular)
   Genes: CE0079 or CE0555 or CE2625
   KEGG R03869

13. L-leucine:NAD+ oxidoreductase (deaminating), EC 1.4.1.9
   H(+) + NADH(2-) + NH4(+) + 4-methyl-2-oxopentanoate <=> L-leucine zwitterion + H2O + NAD(+)  (intracellular)
   Genes: CE2095
   KEGG R01088

14. L-Leucine:2-oxoglutarate aminotransferase, EC 2.6.1.42, 2.6.1.6, 2.6.1.67
   4-methyl-2-oxopentanoate + L-glutamate <=> L-leucine zwitterion + 2-oxoglutarate  (intracellular)
   Genes: CE2095 or MetaCyc_GJW8_2131_MONOMER
   KEGG R01090

15. L-Valine:2-oxoglutarate aminotransferase, EC 2.6.1.42, 2.6.1.6
   3-methyl-2-oxobutanoate + L-glutamate <=> L-valine zwitterion + 2-oxoglutarate  (intracellular)
   Genes: CE2095 or CE2661 or MetaCyc_GJW8_2131_MONOMER
   KEGG R01214

16. L-3-amino-isobutanoate:2-oxoglutarate aminotransferase, EC 2.6.1.22
   2-oxoglutarate + (S)-3-aminoisobutyric acid zwitterion <=> L-glutamate + (S)-methylmalonate semialdehyde  (intracellular)
   Genes: MetaCyc_GJW8_1552_MONOMER
   KEGG R04188

17. 3-Hydroxy-2-methylpropanoate:NAD+ oxidoreductase, EC 1.1.1.31, 1.1.1.35
   3-hydroxy-2-isobutyrate + NAD(+) <=> H(+) + NADH(2-) + (S)-methylmalonate semialdehyde  (intracellular)
   KEGG R05066

18. L-Valine:NAD+ oxidoreductase(deaminating), EC 1.4.1.23, 1.4.1.9
   H(+) + NADH(2-) + NH4(+) + 3-methyl-2-oxobutanoate <=> L-valine zwitterion + H2O + NAD(+)  (intracellular)
   Genes: CE2095 or CE2661
   KEGG R01434

Genes: CE0383, CE0708, CE1190, CE2098, CE2143, CE0731, CE2295, CE0326, CE1268, CE1269, CE2292, CE2293, CE2095, CE2661, MetaCyc_GJW8_2131_MONOMER, CE0325, CE0673, CE1270, CE1650, CE1651, CE0737, CE0079, CE0555, CE2625, MetaCyc_GJW8_1552_MONOMER

Subsystem: Valine, leucine and isoleucine degradation